# Folate biosynthesis - Listeria monocytogenes 07PF0776 (serotype 4b)
KEGG pathway lmp00790
Organism: Listeria monocytogenes 07PF0776 (serotype 4b) (Prokaryotes > Bacteria > Bacilli > Listeria)
Derived from the reference map by orthology, which does not show that the pathway is active here.
Class: Metabolism > Metabolism of cofactors and vitamins

[Tetrahydrofolate biosynthesis, GTP => THF (module M00126, complete in this genome)]
(1) GTP => Formamidopyrimidine nucleoside triphosphate. GTP + H2O <=> Formamidopyrimidine nucleoside triphosphate (R00428, EC 3.5.4.16). Catalysed by GTP cyclohydrolase IA: folE (MUO_09915).
(2) Formamidopyrimidine nucleoside triphosphate => 2,5-Diaminopyrimidine nucleoside triphosphate. Formamidopyrimidine nucleoside triphosphate + H2O <=> 2,5-Diaminopyrimidine nucleoside triphosphate + Formate (R05046, EC 3.5.4.16). Catalysed by GTP cyclohydrolase IA: folE.
(3) 2,5-Diaminopyrimidine nucleoside triphosphate <=> 2,5-Diamino-6-(5'-triphosphoryl-3',4'-trihydroxy-2'-oxopentyl)-amino-4-oxopyrimidine (R05048, EC 3.5.4.16). Catalysed by GTP cyclohydrolase IA: folE.
(4) 2,5-Diamino-6-(5'-triphosphoryl-3',4'-trihydroxy-2'-oxopentyl)-amino-4-oxopyrimidine => 7,8-Dihydroneopterin 3'-triphosphate. 7,8-Dihydroneopterin 3'-triphosphate + H2O <=> 2,5-Diamino-6-(5'-triphosphoryl-3',4'-trihydroxy-2'-oxopentyl)-amino-4-oxopyrimidine (R04639, EC 3.5.4.16). Catalysed by GTP cyclohydrolase IA: folE.
(5) 7,8-Dihydroneopterin 3'-triphosphate => Dihydroneopterin phosphate. 7,8-Dihydroneopterin 3'-triphosphate + H2O <=> Dihydroneopterin phosphate + Diphosphate (R04638, EC 3.6.1.67). Catalysed by dihydroneopterin triphosphate diphosphatase: MUO_13515.
(6) Dihydroneopterin phosphate => 7,8-Dihydroneopterin. Reaction R04621. No gene is listed for this step.
(7) 7,8-Dihydroneopterin => 6-(Hydroxymethyl)-7,8-dihydropterin. 7,8-Dihydroneopterin <=> Glycolaldehyde + 6-(Hydroxymethyl)-7,8-dihydropterin (R03504, EC 4.1.2.25). Catalysed by 7,8-dihydroneopterin aldolase/epimerase/oxygenase: MUO_01270.
(8) 6-(Hydroxymethyl)-7,8-dihydropterin => 6-Hydroxymethyl-7,8-dihydropterin diphosphate. ATP + 6-(Hydroxymethyl)-7,8-dihydropterin <=> AMP + 6-Hydroxymethyl-7,8-dihydropterin diphosphate (R03503, EC 2.7.6.3). Catalysed by 2-amino-4-hydroxy-6-hydroxymethyldihydropteridine diphosphokinase: MUO_01275.
(9) From the product of step 7: 6-(Hydroxymethyl)-7,8-dihydropterin => Dihydropteroate. 6-(Hydroxymethyl)-7,8-dihydropterin + 4-Aminobenzoate <=> Dihydropteroate + H2O (R03066, EC 2.5.1.15). Catalysed by dihydropteroate synthase: MUO_01265.
(10) From the product of step 8: 6-Hydroxymethyl-7,8-dihydropterin diphosphate => Dihydropteroate. 6-Hydroxymethyl-7,8-dihydropterin diphosphate + 4-Aminobenzoate <=> Diphosphate + Dihydropteroate (R03067, EC 2.5.1.15). Catalysed by dihydropteroate synthase: MUO_01265.
(11) Dihydropteroate => Dihydrofolate. ATP + Dihydropteroate + L-Glutamate <=> ADP + Orthophosphate + Dihydrofolate (R02237, EC 6.3.2.12, 6.3.2.17). Catalysed by dihydrofolate synthase / folylpolyglutamate synthase: MUO_07985.
(12) Dihydrofolate <=> Tetrahydrofolate. Tetrahydrofolate + NAD+ <=> Dihydrofolate + NADH + H+ (R00936, EC 1.5.1.3). Catalysed by dihydrofolate reductase: MUO_09615. Alternatively: Tetrahydrofolate + NADP+ <=> Dihydrofolate + NADPH + H+ (R00939, EC 1.5.1.3). Catalysed by dihydrofolate reductase: MUO_09615.

[Molybdenum cofactor biosynthesis, GTP => molybdenum cofactor (module M00880, complete in this genome)]
(1) GTP => (8S)-3',8-Cyclo-7,8-dihydroguanosine 5'-triphosphate. GTP + S-Adenosyl-L-methionine + Reduced acceptor <=> (8S)-3',8-Cyclo-7,8-dihydroguanosine 5'-triphosphate + 5'-Deoxyadenosine + L-Methionine + Acceptor (R09394, EC 4.1.99.22). Catalysed by GTP 3',8-cyclase: moaA (MUO_05510).
(2) (8S)-3',8-Cyclo-7,8-dihydroguanosine 5'-triphosphate => Precursor Z. (8S)-3',8-Cyclo-7,8-dihydroguanosine 5'-triphosphate + H2O <=> Precursor Z + Diphosphate (R11372, EC 4.6.1.17). Catalysed by cyclic pyranopterin monophosphate synthase: moaC (MUO_05505).
(3) Precursor Z => Molybdopterin. Precursor Z + 2 Thiocarboxy-[sulfur-carrier protein] <=> Molybdopterin + 2 Sulfur-carrier protein (R09395, EC 2.8.1.12). Catalysed by molybdopterin synthase catalytic subunit: MUO_05495.
(4) Molybdopterin => Adenylated molybdopterin. ATP + Molybdopterin <=> Diphosphate + Adenylated molybdopterin (R09726, EC 2.7.7.75). Catalysed by molybdopterin adenylyltransferase: MUO_05515.
(5) Adenylated molybdopterin => Molybdoenzyme molybdenum cofactor. Adenylated molybdopterin + Molybdate <=> Molybdoenzyme molybdenum cofactor + AMP + H2O (R09735, EC 2.10.1.1). Catalysed by molybdopterin molybdotransferase: MUO_05485.

[Further reactions]
* 7,8-Dihydroneopterin => 7,8-Dihydroxanthopterin. 7,8-Dihydroneopterin + Oxygen <=> 7,8-Dihydroxanthopterin + Formate + Glycolaldehyde (R11037, EC 1.13.11.81). Catalysed by 7,8-dihydroneopterin aldolase/epimerase/oxygenase: MUO_01270.
* 7,8-Dihydroneopterin <=> 7,8-Dihydromonapterin (R11073, EC 5.1.99.8). Catalysed by 7,8-dihydroneopterin aldolase/epimerase/oxygenase: MUO_01270.
* Dihydrofolate <=> Folate. Dihydrofolate + NAD+ <=> Folate + NADH + H+ (R02235, EC 1.5.1.3). Catalysed by dihydrofolate reductase: MUO_09615.
* Folate => Tetrahydrofolate. Tetrahydrofolate + 2 NAD+ <=> Folate + 2 NADH + 2 H+ (R00937, EC 1.5.1.3). Catalysed by dihydrofolate reductase: MUO_09615.
* Tetrahydrofolate <=> THF-L-glutamate. ATP + Tetrahydrofolate + L-Glutamate <=> ADP + Orthophosphate + THF-L-glutamate (R00942, EC 6.3.2.17). Catalysed by dihydrofolate synthase / folylpolyglutamate synthase: MUO_07985.
* Folate => Tetrahydrofolate. Tetrahydrofolate + 2 NADP+ <=> Folate + 2 NADPH + 2 H+ (R00940, EC 1.5.1.3). Catalysed by dihydrofolate reductase: MUO_09615.
* Dihydrofolate <=> Folate. Dihydrofolate + NADP+ <=> Folate + NADPH + H+ (R02236, EC 1.5.1.3). Catalysed by dihydrofolate reductase: MUO_09615.
* 7,8-Dihydrobiopterin => Tetrahydrobiopterin. Tetrahydrobiopterin + NADP+ <=> 7,8-Dihydrobiopterin + NADPH + H+ (R11765, EC 1.5.1.3). Catalysed by dihydrofolate reductase: MUO_09615.
* Molybdoenzyme molybdenum cofactor => Guanylyl molybdenum cofactor. Molybdoenzyme molybdenum cofactor + GTP <=> Guanylyl molybdenum cofactor + Diphosphate (R11581, EC 2.7.7.77). Catalysed by molybdenum cofactor guanylyltransferase: MUO_05465.
* Chorismate => 4-Amino-4-deoxychorismate. Chorismate + L-Glutamine <=> 4-Amino-4-deoxychorismate + L-Glutamate (R01716, EC 2.6.1.85). Catalysed by para-aminobenzoate synthetase / 4-amino-4-deoxychorismate lyase: MUO_13810.
* 4-Amino-4-deoxychorismate => 4-Aminobenzoate. 4-Amino-4-deoxychorismate <=> 4-Aminobenzoate + Pyruvate (R05553, EC 4.1.3.38). Catalysed by para-aminobenzoate synthetase / 4-amino-4-deoxychorismate lyase: MUO_13810.
* THF-polyglutamate <=> THF-polyglutamate. ATP + THF-polyglutamate(n) + L-Glutamate <=> ADP + Orthophosphate + THF-polyglutamate(n+1) (R04241, EC 6.3.2.17). Catalysed by dihydrofolate synthase / folylpolyglutamate synthase: MUO_07985.

[Compounds on the reference map, across all species]
GTP; Tetrahydrofolate; 5-Phospho-alpha-D-ribose 1-diphosphate; 4-Hydroxybenzoate; Chorismate; Glycolaldehyde; Dihydrobiopterin; Tetrahydrobiopterin; Dihydrofolate; Folate; 4-Aminobenzoate; Sepiapterin; Dihydropteroate; 5,6,7,8-Tetrahydromethanopterin; 6-(Hydroxymethyl)-7,8-dihydropterin; 2,5-Diamino-6-(5-phospho-D-ribosylamino)pyrimidin-4(3H)-one; Pyrimidodiazepine; 7,8-Dihydrobiopterin; THF-polyglutamate; 6-Pyruvoyltetrahydropterin; 6-Lactoyl-5,6,7,8-tetrahydropterin; 6-Hydroxymethyl-7,8-dihydropterin diphosphate; 7,8-Dihydroneopterin; 7,8-Dihydroneopterin 3'-triphosphate; Formamidopyrimidine nucleoside triphosphate; 2,5-Diaminopyrimidine nucleoside triphosphate; Molybdopterin; Dihydroneopterin phosphate; Neopterin; 7,8-Dihydromethanopterin; 2,5-Diamino-6-(5'-triphosphoryl-3',4'-trihydroxy-2'-oxopentyl)-amino-4-oxopyrimidine; Biopterin; THF-L-glutamate; 4-Amino-4-deoxychorismate; 4a-Hydroxytetrahydrobiopterin; 7-Cyano-7-carbaguanine; 7-Aminomethyl-7-carbaguanine; Molybdoenzyme molybdenum cofactor; Precursor Z; Tetrahydrosarcinapterin; Adenylated molybdopterin; Guanylyl molybdenum cofactor; 6-Carboxy-5,6,7,8-tetrahydropterin; 7-Carboxy-7-carbaguanine; L-threo-Tetrahydrobiopterin; 4-(beta-D-Ribofuranosyl)aniline 5'-phosphate; N-[(7,8-Dihydropterin-6-yl)methyl]-4-(beta-D-ribofuranosyl)aniline 5'-phosphate; 7,8-Dihydroneopterin 2'-phosphate; 7,8-Dihydroneopterin 2',3'-cyclic phosphate; 5,6,7,8-Tetrahydromonapterin; 7,8-Dihydromonapterin; 7,8-Dihydroxanthopterin; 7,8-Dihydromonapterin 3'-triphosphate; 4-(beta-D-Ribofuranosyl)phenol 5'-phosphate; (8S)-3',8-Cyclo-7,8-dihydroguanosine 5'-triphosphate; Cytidylyl molybdenum cofactor; Thio-molybdenum cofactor; 6-(1'-Hydroxy-2'-oxopropyl)-tetrahydropterin

[Modules complete in this genome]
* Tetrahydrofolate biosynthesis, GTP => THF (M00126)
* Molybdenum cofactor biosynthesis, GTP => molybdenum cofactor (M00880)

[Related pathways]
* Purine metabolism; Benzoate degradation; Phenylalanine, tyrosine and tryptophan biosynthesis; One carbon pool by folate; Methane metabolism
